One subsystem of AGORA2 Escherichia coli O104 H4 str 11 4632 C1, a genome-scale metabolic model of Escherichia coli O104 H4 str 11 4632 C1, version 2.01: 11 reactions and 10 genes.

- Water + 1-phosphatidyl-1D-myo-inositol 3,4-bisphosphate(5-) -> 1-phosphatidyl-1D-myo-inositol 3-phosphate(3-) + hydrogenphosphate in the cytosol. 1-Phosphatidyl-1D-Myo-Inositol-3, 4-Bisphosphate 4-Phosphohydrolase (EC 3.1.3.66), encoded by EUKG_RS18100. Rhea 17196; KEGG R07299.
- ATP + 1D-myo-inositol 1,4,5-trisphosphate(6-) -> ADP + proton + 1D-myo-inositol 1,3,4,5-tetrakisphosphate(8-) in the cytosol. Inositol-1, 4, 5-Trisphosphate 3-Kinase, encoded by EUKG_RS12510 or WP_000570540.1. MetaNetX MNXR101564.
- Water + 1D-myo-inositol 1,3,4,5-tetrakisphosphate(8-) -> 1D-myo-inositol 1,3,4-trisphosphate(6-) + hydrogenphosphate in the cytosol. Inositol-1, 3, 4, 5-Trisphosphate 5-Phosphatase, encoded by WP_000589423.1. MetaNetX MNXR100889.
- Water + 1D-myo-inositol 1,4,5-trisphosphate(6-) -> (1R,2R,3R,4R,5R,6S)-2,3,5,6-tetrahydroxy-4-(phosphonatooxy)cyclohexyl phosphate + hydrogenphosphate in the cytosol. Inositol-1, 4, 5-Trisphosphate 5-Phosphatase, encoded by WP_000589423.1. MetaNetX MNXR101565.
- Water + 1D-myo-inositol 1-phosphate(2-) -> myo-inositol + hydrogenphosphate in the cytosol. Myo-Inositol 1-Phosphatase (EC 3.1.3.25), encoded by EUKG_RS02915. Rhea 27673; KEGG R01185; MetaNetX MNXR101570.
- Water + 1D-myo-Inositol 3,4-bisphosphate -> 1D-myo-inositol 3-phosphate(2-) + hydrogenphosphate in the cytosol. Inositol-3, 4-Bisphosphate 4-Phosphatase (EC 3.1.3.66), encoded by EUKG_RS18100. MetaNetX MNXR100776.
- Water + 1D-myo-inositol 3-phosphate(2-) -> myo-inositol + hydrogenphosphate in the cytosol. Myo-Inositol 3-Phosphatase (EC 3.1.3.25), encoded by EUKG_RS02915. Rhea 30742; KEGG R01187; MetaNetX MNXR101574.
- Water + 1D-myo-inositol 4-phosphate(2-) -> myo-inositol + hydrogenphosphate in the cytosol. Myo-Inositol 4-Phosphatase (EC 3.1.3.25), encoded by EUKG_RS02915. Rhea 30738; KEGG R01186; MetaNetX MNXR101579.
- Water + myo-inositol hexakisphosphate(12-) <-> myo-inositol 1,3,4,5,6-pentakisphosphate(10-) + hydrogenphosphate in the cytosol. myo-Inositol-hexakisphosphate 6-phosphohydrolase, encoded by WP_001132955.1 or EUKG_RS17240.
- Water + 1-phosphatidyl-1D-myo-inositol 3,4,5-trisphosphate(7-) <-> phosphatidylinositol 4,5-bisphosphate + hydrogenphosphate in the cytosol. Phosphatidylinositol-3,4,5-trisphosphate 3-phosphohydrolase, encoded by WP_000491522.1.
- ATP + 1-phosphatidyl-1D-myo-inositol 4-phosphate(3-) <-> ADP + proton + phosphatidylinositol 4,5-bisphosphate in the cytosol. ATP:1-phosphatidyl-1D-myo-inositol-4-phosphate 5-phosphotransferase, encoded by WP_000193393.1 or WP_000818618.1.

Genes: EUKG_RS18100, WP_000589423.1, EUKG_RS12510, WP_000570540.1, EUKG_RS02915, WP_001132955.1, EUKG_RS17240, WP_000491522.1, WP_000193393.1, WP_000818618.1

Subsystem: Inositol phosphate metabolism